Arginine and proline metabolism in Latilactobacillus curvatus
Subsystem of Latilactobacillus_curvatus_ELA214002_testmultiplegenomes (TheMEMOLab/SalmonMicrobialGenomeAtlas_SMGA), a genome-scale metabolic model of Latilactobacillus curvatus. It holds 6 reactions and 4 genes.
The model file names no subsystems; reactions are grouped by the subsystem or pathway that their identifiers have in BiGG, VMH, KEGG or MetaCyc, so a group may be only a fragment of its pathway.

- H2O + N2-Acetyl-L-ornithine <=> Acetate + Ornithine in the cytosol. N2 Acetyl L ornithine amidohydrolase (EC 3.5.1.14, 3.5.1.16), encoded by Latilactobacillus_curvatus_ELA214002__testmultiplegenomes.RAST.CDS.242 or Latilactobacillus_curvatus_ELA214002__testmultiplegenomes.RAST.CDS.243.
- H2O + Naccitr_L <=> Acetate + L-Citrulline in the cytosol. N acetyl L citrulline amidohydrolase (EC 3.5.1.16), encoded by Latilactobacillus_curvatus_ELA214002__testmultiplegenomes.RAST.CDS.243 or Latilactobacillus_curvatus_ELA214002__testmultiplegenomes.RAST.CDS.242.
- NAD+ + L-Proline <=> 2 H+ + NADH + 1-Pyrroline-5-carboxylate in the cytosol. L Proline NAD plus 5 oxidoreductase (EC 1.5.1.2), encoded by Latilactobacillus_curvatus_ELA214002__testmultiplegenomes.RAST.CDS.1776.
- NADP+ + L-Proline <=> 2 H+ + NADPH + 1-Pyrroline-5-carboxylate in the cytosol. L Proline NADP plus 5 oxidoreductase (EC 1.5.1.2), encoded by Latilactobacillus_curvatus_ELA214002__testmultiplegenomes.RAST.CDS.1776.
- H2O + H+ + Creatinine <=> Ammonium + methhydntn in the cytosol. Creatinine iminohydrolase (EC 3.5.4.1, 3.5.4.21), encoded by Latilactobacillus_curvatus_ELA214002__testmultiplegenomes.RAST.CDS.676.
- L-Glutamate 5-semialdehyde => H2O + H+ + 1-Pyrroline-5-carboxylate in the cytosol. R03314, encoded by unknown gene.